filtered-Reactions.tbl (DriesClose/Validation-PaRMMoSaHN): Exchange and demand reactions
Organism: an organism or community that the file does not name
152 reactions.

Boundary reactions, extracellular space, leaves the system: TRHL; H2O; Glycochenodeoxycholate; Glycine; Chenodiol; Glycocholate; Cholate; Phosphate; L-Glutamate; D-Glucose; Heme; Mn2+; Zn2+; L-Lysine; L-Aspartate; Sulfate; L-Arginine; L-Glutamine; Ornithine; Urea; Choline; D-Ribose; L-Leucine; Galactose; Putrescine; L-Histidine; L-Proline; Co2+; Xylose; L-Valine; L-Threonine; Maltose; Nitrate; Taurine; L-Arabinose; Ni2+; Spermidine; H2S2O3; Thiamin; L-Isoleucine; BET; Vitamin B12; fe3; H+; Cytidine; XAN; Guanosine; L-Malate; Na+; Citrate; L-Alanine; L-Methionine; BIOT; L-Cysteine; L-Tyrosine; Inosine; Adenosine; NH3; Pyruvate; Acetate; L-Asparagine; Ca2+; Cd2+; CELB; Cu2+; Fe2+; Formate; D-Fructose; Fumarate; GLUM; GLCN; K+; LACT; Amylotriose; D-Mannose; Melibiose; D-Mannitol; Molybdate; Nitrite; Propionate; Puromycin; L-Rhamnose; Salicin; Succinate; Sucrose; L-Tryptophan; Xanthosine; Butyrate; L-Fucose; L-Ascorbate; Cl-; Cyanate; Deoxyguanosine; D-Galactonate; Hg2+; Maltotetraose; Mg; Pb; D-Arabinose; Maltoheptaose; L-Serine; Maltodextrin; Benzoate; Itaconate; mql7; Menaquinone 7; methymenaquinol 7; methylmenaquinone 7; GABA; Stachyose; Oxalate; Deoxycholate; beta-Lactose; Lacto-N-biose; Folate; Maltotridecaose-e0; Maltooctaose-e0; Maltohexaose-e0; Maltoundecaose-e0; 6-deoxy-6-sulfo-D-glucopyranose; (S)-2,3-Dihydroxypropane-1-sulfonate-e0; Cellulose-e0; CO2; O2; 5-Methylthio-D-ribose; (R)-1,2-Propanediol; 1,2-Propanediol; Acetaldehyde; HCN; DMSO; Methyl sulfide; Ethanol; Formaldehyde; D-Glyceraldehyde; H2O2; H2S; H2; indol; Nitrous oxide; NO; Propanal; (CH3)3NO; MTTL; Methane; CO; Methanol; N2; hn; n-Butanol; Acetone.

Boundary reactions, extracellular space, leaves the system: 1,3-Propanediol.

Boundary reactions, cytosol, leaves the system: p-Cresol.